A KEGG organism pathway
Organism: Prosthecochloris sp. GSB1 (Prokaryotes > Bacteria > Chlorobiota > Prosthecochloris)
Projected from a reference pathway through KEGG orthologs, so not all of it need apply to this organism.

[Reactions]
- Nitrogen => Ammonia. 16 ATP + Nitrogen + 8 Reduced ferredoxin + 8 H+ + 16 H2O <=> 16 Orthophosphate + 16 ADP + 8 Oxidized ferredoxin + 2 Ammonia + Hydrogen (R05185, EC 1.18.6.1). Catalysed by nitrogenase molybdenum-iron protein alpha chain: nifD (CHL67_07910); nitrogenase iron protein NifH: nifH (CHL67_07895); nitrogenase molybdenum-iron protein beta chain: nifK (CHL67_07915).

The pathway described above: Nitrogen cycle - Prosthecochloris sp. GSB1
KEGG pathway pros01310
Class: Pathway map

[Modules complete in this genome]
- Nitrogen fixation, nitrogen => ammonia (M00175)
